One subsystem of 76123.5 (emmamglass/PATHGENN), a genome-scale metabolic model of Hoylesella enoeca: 19 reactions and 28 genes.
The model file names no subsystems; reactions are grouped by the subsystem or pathway that their identifiers have in BiGG, VMH, KEGG or MetaCyc, so a group may be only a fragment of its pathway.
Gene identifiers with a prefix, such as peo:AS203_10350, appear to be sequence matches in KEGG and can belong to other species.

reaction | equation | compartment | EC | gene rule | PMID
ATP:alpha-D-glucose 6-phosphotransferase | ATP + ALPHA-D-GLUCOSE ⇌ 6-O-phosphonato-alpha-D-glucopyranose + ADP + H+ | cytosol | 2.7.1.1, 2.7.1.2 | peo:AS203_10350 or peo:AS203_03710 or gph:GEMMAAP_11250 or myl:C3E77_01360 | -
RXN-6182 | 6-O-phosphonato-alpha-D-glucopyranose ⇌ 6-O-phosphonato-beta-D-fructofuranose | cytosol | 5.3.1.9 | peo:AS203_06575 | -
6-phosphofructokinase | ATP + 6-O-phosphonato-beta-D-fructofuranose ⇌ ADP + H+ + 1,6-di-O-phosphonato-beta-D-fructofuranose | cytosol | 2.7.1.11 | peo:AS203_05040 | -
1,6-Diphosphofructose aldolase | 1,6-di-O-phosphonato-beta-D-fructofuranose ⇌ Glycerone-phosphate + Glyceraldehyde3-phosphate | cytosol | 4.1.2.13 | peo:AS203_00030 or peo:AS203_01630 | -
Triosephosphate Isomerase | Glyceraldehyde3-phosphate ⇌ Glycerone-phosphate | cytosol | 5.3.1.1 | peo:AS203_08950 | -
3-phosphoglyceraldehyde dehydrogenase | NAD + Phosphate + Glyceraldehyde3-phosphate ⇌ NADH + H+ + 1,3-Bisphospho-D-glycerate | cytosol | 1.2.1.12, 1.2.1.59 | peo:AS203_02265 | -
3-PGK | 3-Phosphoglycerate + ATP ⇌ 1,3-Bisphospho-D-glycerate + ADP | cytosol | 2.7.2.3 | peo:AS203_08660 | -
Phosphoglucomutase | Glucose-1-phosphate ⇌ D-glucose-6-phosphate | cytosol | 5.4.2.2, 5.4.2.5 | peo:AS203_07845 or salx:SALLE_v1c03860 | -
Glucose-6-Phosphate Isomerase | D-glucose-6-phosphate ⇌ beta-D-Glucose 6-phosphate | cytosol | 5.1.3.15, 5.3.1.9 | peo:AS203_06575 | -
Glucokinase | ATP + beta-D-Glucose ⇌ beta-D-Glucose 6-phosphate + ADP + H+ | cytosol | 2.7.1.1, 2.7.1.2 | peo:AS203_10350 or peo:AS203_03710 or gph:GEMMAAP_11250 or myl:C3E77_01360 | -
Glucose-6-Phosphate Isomerase | beta-D-Glucose 6-phosphate ⇌ D-fructose-6-phosphate | cytosol | 5.3.1.9 | peo:AS203_06575 | -
Acetyl-Coa Synthetase | ATP + CoA + Acetate → PPi + AMP + Acetyl-CoA + H+ | cytosol | 6.2.1.1 | rch:RUM_09930 or peo:AS203_10870 | -
pyruvate synthase | CoA + Pyruvate + 2 Oxidizedferredoxin ⇌ CO2 + Acetyl-CoA + H+ + 2 Reducedferredoxin | cytosol | 1.2.7.-, 1.2.7.1 | peo:AS203_00300 or peo:AS203_09520 or peo:AS203_04280 or peo:AS203_09525 or peo:AS203_00305 | -
Aldose 1-epimerase | D-Glucose ⇌ beta-D-Glucose | cytosol | 5.1.3.3 | peo:AS203_09170 | -
ATP:oxaloacetate carboxy-lyase (transphosphorylating) | ATP + Oxaloacetate ⇌ ADP + CO2 + Phosphoenolpyruvate | cytosol | 4.1.1.49 | peo:AS203_11115 | -
14-3-2-protein | 2-Phospho-D-glycerate ⇌ H2O + Phosphoenolpyruvate | cytosol | 4.2.1.11 | peo:AS203_06360 | -
ATP:pyruvate 2-O-phosphotransferase | ADP + Phosphoenolpyruvate + H+ ⇌ ATP + Pyruvate | cytosol | 2.7.1.40 | peo:AS203_08800 | -
2-Phospho-D-glycerate 2,3-phosphomutase | 3-Phosphoglycerate ⇌ 2-Phospho-D-glycerate | cytosol | 5.4.2.1, 5.4.2.11, 5.4.2.12 | peo:AS203_10205 or peo:AS203_11315 or pdt:Prede_0342 | -
Enzyme N6-(Dihydrolipoyl)Lysine:Nad+ Oxidoreductase; Dihydrolipoyl Dehydrogenase | Dihydrolipoamide-E + NAD ⇌ Enzyme N6-(lipoyl)lysine + NADH + H+ | cytosol | 1.8.1.4 | peo:AS203_07195 | -

Subsystem: Glycolysis / Gluconeogenesis